A KEGG organism pathway
Organism: Staphylococcus aureus subsp. aureus SA957 (CA-MRSA) (Prokaryotes > Bacteria > Bacilli > Staphylococcus)
Derived from the reference map by orthology, which does not show that the pathway is active here.

Reactions
  D-Fructose 6-phosphate <=> D-Mannose 6-phosphate. D-Mannose 6-phosphate <=> D-Fructose 6-phosphate (R00772, EC 5.3.1.8). Catalysed by mannose-6-phosphate isomerase: SA957_1986, pmi (SA957_2482).
  D-Fructose => D-Fructose 6-phosphate. ATP + D-Fructose <=> ADP + D-Fructose 6-phosphate (R00760, EC 2.7.1.4). Catalysed by fructokinase: SA957_1880.
  D-Fructose 6-phosphate => D-Fructose 1,6-bisphosphate. ATP + D-Fructose 6-phosphate <=> ADP + D-Fructose 1,6-bisphosphate (R00756, EC 2.7.1.11). Catalysed by 6-phosphofructokinase 1: pfkA (SA957_1642).
  D-Fructose 1,6-bisphosphate => D-Fructose 6-phosphate. D-Fructose 1,6-bisphosphate + H2O <=> D-Fructose 6-phosphate + Orthophosphate (R00762, EC 3.1.3.11). Catalysed by fructose-1,6-bisphosphatase III: fbp (SA957_2352).
  D-Fructose 1,6-bisphosphate <=> D-Glyceraldehyde 3-phosphate. D-Fructose 1,6-bisphosphate <=> Glycerone phosphate + D-Glyceraldehyde 3-phosphate (R01068, EC 4.1.2.13). Catalysed by fructose-bisphosphate aldolase, class I: fda (SA957_2444); fructose-bisphosphate aldolase, class II: SA957_1968.
  D-Glyceraldehyde 3-phosphate <=> Glycerone phosphate (R01015, EC 5.3.1.1). Catalysed by triosephosphate isomerase (TIM): tpiA (SA957_0729).
  D-Fructose 1-phosphate <=> Glycerone phosphate + D-Glyceraldehyde (R02568, EC 4.1.2.13). Catalysed by fructose-bisphosphate aldolase, class I: fda; fructose-bisphosphate aldolase, class II: SA957_1968.
  D-Fructose 1-phosphate => D-Fructose 1,6-bisphosphate. ATP + D-Fructose 1-phosphate <=> ADP + D-Fructose 1,6-bisphosphate (R13203, EC 2.7.1.56). Catalysed by 1-phosphofructokinase: SA957_0654.
  D-Fructose => D-Fructose 1-phosphate. Protein N(pi)-phospho-L-histidine + D-Fructose <=> Protein histidine + D-Fructose 1-phosphate (R03232, EC 2.7.1.202). Catalysed by fructose PTS system EIIBC or EIIC component: fruA (SA957_0655).
  D-Mannose => D-Mannose 6-phosphate. Protein N(pi)-phospho-L-histidine + D-Mannose <=> Protein histidine + D-Mannose 6-phosphate (R02630, EC 2.7.1.191). Catalysed by mannose PTS system EIIBCA component: SA957_2481.
  D-Sorbitol <=> D-Fructose. D-Sorbitol + NAD+ <=> D-Fructose + NADH + H+ (R00875, EC 1.1.1.14). Catalysed by L-iditol 2-dehydrogenase: SA957_0221, SA957_0223.
  D-Mannitol 1-phosphate <=> D-Fructose 6-phosphate. D-Mannitol 1-phosphate + NAD+ <=> D-Fructose 6-phosphate + NADH + H+ (R00758, EC 1.1.1.17). Catalysed by mannitol-1-phosphate 5-dehydrogenase: SA957_1999.
  Mannitol => D-Mannitol 1-phosphate. Protein N(pi)-phospho-L-histidine + Mannitol <=> Protein histidine + D-Mannitol 1-phosphate (R02704, EC 2.7.1.197). Catalysed by mannitol PTS system EIIA component: SA957_1998; mannitol PTS system EIICBA or EIICB component: SA957_1996.

Name of this pathway: Fructose and mannose metabolism - Staphylococcus aureus subsp. aureus SA957 (CA-MRSA)
KEGG pathway sauu00051
Class: Metabolism > Carbohydrate metabolism
